One subsystem of EMBL GEMs Bacteroides thetaiotaomicron VPI 5482, a genome-scale metabolic model of Bacteroides thetaiotaomicron VPI 5482: 5 reactions.
The model file names no subsystems; reactions are grouped by the subsystem or pathway that their identifiers have in BiGG, VMH, KEGG or MetaCyc, so a group may be only a fragment of its pathway.

- ATP + 9 CoA + 7 FAD + 8 H2O + 8 NAD+ + Octadecenoate (n-C18:1) -> 9 Acetyl-CoA + AMP + 7 FADH2 + 8 H+ + 8 NADH + Diphosphate in the cytosol. FAO10, no gene assigned.
- H2O + Phosphatidylethanolamine (dihexadecanoyl, n-C16:0) -> 2-Acyl-sn-glycero-3-phosphoethanolamine (n-C16:0) + H+ + Hexadecanoate (n-C16:0) in the cytosol. PLIPA1E160 (EC 3.1.1.32), no gene assigned.
- ATP + 8 CoA + 7 FAD + 7 H2O + Hexadecanoate (n-C16:0) + 7 NAD+ -> 8 Acetyl-CoA + AMP + 7 FADH2 + 7 H+ + 7 NADH + Diphosphate in the cytosol. Fatty acid oxidation (n-C16:0), no gene assigned.
- H2O + Phosphatidylethanolamine (dioctadecanoyl, n-C18:0) -> 2-Acyl-sn-glycero-3-phosphoethanolamine (n-C18:0) + H+ + Octadecanoate (n-C18:0) in the cytosol. PLIPA1E180 (EC 3.1.1.32), no gene assigned.
- ATP + 9 CoA + 8 FAD + 8 H2O + 8 NAD+ + Octadecanoate (n-C18:0) -> 9 Acetyl-CoA + AMP + 8 FADH2 + 8 H+ + 8 NADH + Diphosphate in the cytosol. Fatty acid oxidation (octadecanoate), no gene assigned.

Subsystem: Fatty Acid Metabolism